EMBL GEMs Dorea longicatena DSM 13814: Tyrosine, Tryptophan, and Phenylalanine Metabolism
Organism: Dorea longicatena DSM 13814
15 reactions and 17 genes.
The model file names no subsystems; reactions are grouped by the subsystem or pathway that their identifiers have in BiGG, VMH, KEGG or MetaCyc, so a group may be only a fragment of its pathway.

1. 3-deoxy-D-arabino-heptulosonate 7-phosphate synthetase (DDPA), EC 2.5.1.54
   D-Erythrose 4-phosphate + H2O + Phosphoenolpyruvate => 2-Dehydro-3-deoxy-D-arabino-heptonate 7-phosphate + Phosphate  (cytosol)
   Genes: aroF [WP_006428754_1] or WP_022415355.1

2. 3-dehydroquinate synthase (DHQS), EC 4.2.3.4
   2-Dehydro-3-deoxy-D-arabino-heptonate 7-phosphate => 3-Dehydroquinate + Phosphate  (cytosol)
   Genes: aroB [WP_006428755_1]

3. 3-dehydroquinate dehydratase, irreversible (DHQTi), EC 4.2.1.10
   3-Dehydroquinate => 3-Dehydroshikimate + H2O  (cytosol)
   Genes: aroD [WP_044919615_1]

4. Shikimate dehydrogenase (SHK3Dr), EC 1.1.1.282
   3-Dehydroshikimate + H+ + NADPH <=> NADP+ + Shikimate  (cytosol)
   Genes: NQ508_RS06345 [WP_006426721_1] or NQ508_RS06325 [WP_006426725_1]

5. Shikimate kinase (SHKK), EC 2.7.1.71
   ATP + Shikimate => ADP + H+ + Shikimate 5-phosphate  (cytosol)
   Genes: NQ508_RS05305 [WP_006427056_1] or NQ508_RS12820 [WP_006428710_1]

6. 3-phosphoshikimate 1-carboxyvinyltransferase (PSCVT), EC 2.5.1.19
   Phosphoenolpyruvate + Shikimate 5-phosphate <=> 5-O-(1-Carboxyvinyl)-3-phosphoshikimate + Phosphate  (cytosol)

7. Chorismate synthase (CHORS), EC 4.2.3.5
   5-O-(1-Carboxyvinyl)-3-phosphoshikimate => Chorismate + Phosphate  (cytosol)
   Genes: aroC [WP_006426746_1]

8. Chorismate mutase (CHORM), EC 5.4.99.5
   Chorismate => Prephenate  (cytosol)
   Genes: pheA [WP_006426709_1] or aroF [WP_006428754_1]

9. Prephenate dehydrogenase (PPND), EC 1.3.1.12
   NAD+ + Prephenate => 3-(4-Hydroxyphenyl)pyruvate + CO2 + NADH  (cytosol)
   Genes: NQ508_RS04030 [WP_006426262_1]

10. Indolepyruvate ferredoxin oxidoreductase (hydroxyphenylpyvurate) (IOR3b)
   3-(4-Hydroxyphenyl)pyruvate + CoA + Ferredoxin (oxidized form 4:2) <=> CO2 + H+ + 4 Hydroxyphenylacetyl CoA C29H42N7O18P3S + Ferredoxin (reduced form 4:2)  (cytosol)
   Genes: NQ508_RS09165 [WP_006428936_1] and iorA [WP_006428937_1]

11. Indolepyruvate ferredoxin oxidoreductase (phenylpyvurate) (IOR2b)
   CoA + Phenylpyruvate + Ferredoxin (oxidized form 4:2) <=> CO2 + H+ + Phenylacetyl-CoA + Ferredoxin (reduced form 4:2)  (cytosol)
   Genes: NQ508_RS09165 [WP_006428936_1] and iorA [WP_006428937_1]

12. Indolepyruvate ferredoxin oxidoreductase (IORb)
   CoA + Indolepyruvate + Ferredoxin (oxidized form 4:2) <=> CO2 + H+ + Ferredoxin (reduced form 4:2) + S-2-(indol-3-yl)acetyl-CoA  (cytosol)
   Genes: NQ508_RS09165 [WP_006428936_1] and iorA [WP_006428937_1]

13. Tyrosine transaminase (TYRTA), EC 2.6.1.1, 2.6.1.5, 2.6.1.57
   2-Oxoglutarate + L-Tyrosine <=> 3-(4-Hydroxyphenyl)pyruvate + L-Glutamate  (cytosol)
   Genes: hisH [WP_006428097_1] or NQ508_RS09240 [WP_006428951_1] or NQ508_RS12960 [WP_044920690_1]

14. Phenylalanine transaminase (PHETA1), EC 2.6.1.9
   2-Oxoglutarate + L-Phenylalanine <=> L-Glutamate + Phenylpyruvate  (cytosol)
   Genes: pdxR [WP_006427953_1] or hisH [WP_006428097_1] or NQ508_RS09240 [WP_006428951_1] or NQ508_RS12960 [WP_044920690_1]

15. Prephenate dehydratase (PPNDH), EC 4.2.1.91
   H+ + Prephenate => CO2 + H2O + Phenylpyruvate  (cytosol)
   Genes: pheA [WP_006426709_1]